Cardiolipin Biosynthesis CL(i-14:0/17:0/i-20:0/23:0) (SMP0237565)

Organism: Homo sapiens
Category: Metabolite Pathway / Metabolic

Reactions among these elements
1. Dihydroxyacetone phosphate + NADH => Glycerol 3-phosphate + NAD; catalyst: Glycerol-3-phosphate dehydrogenase [NAD(+)], cytoplasmic (GPD1)
2. Isotetradecanoyl-CoA + Glycerol 3-phosphate => Coenzyme A + LysoPA(i-14:0/0:0); catalyst: Glycerol-3-phosphate acyltransferase (GPAM)

Proteins
Glycerol-3-phosphate dehydrogenase [NAD(+)], cytoplasmic (GPD1, P21695); 1-Acyl-sn-glycerol-3-phosphate acyltransferase epsilon (AGPAT5, Q9NUQ2); Phosphatidate cytidylyltransferase 2 (CDS2, O95674); CDP-diacylglycerol--glycerol-3-phosphate 3-phosphatidyltransferase, mitochondrial (PGS1, Q32NB8); Phosphatidylglycerophosphatase and protein-tyrosine phosphatase 1 (PTPMT1, Q8WUK0); Cardiolipin synthase (CRLS1, Q9UJA2); Glycerol-3-phosphate acyltransferase

Genes in the diagram
GPAM

Metabolites
Coenzyme A; Cytidine monophosphate; Cytidine triphosphate; Dihydroxyacetone phosphate; Glycerol 3-phosphate; Heptadecanoyl-CoA; Hydrogen Ion; Isotetradecanoyl-CoA; LysoPA(i-14:0/0:0); NAD; NADH; PG(16:0/16:0); Phosphate; Pyrophosphate; Water

Description
Cardiolipin (CL) is an important component of the inner mitochondrial membrane where it constitutes about 20% of the total lipid composition. It is essential for the optimal function of numerous enzymes that are involved in mitochondrial energy metabolism (Wikipedia). Cardiolipin biosynthesis occurs mainly in the mitochondria, but there also exists an alternative synthesis route for CDP-diacylglycerol that takes place in the endoplasmic reticulum. This second route may supplement this pathway. All membrane-localized enzymes are coloured dark green in the image. First, dihydroxyacetone phosphate (or glycerone phosphate) from glycolysis is used by the cytosolic enzyme glycerol-3-phosphate dehydrogenase [NAD(+)] to synthesize sn-glycerol 3-phosphate. Second, the mitochondrial outer membrane enzyme glycerol-3-phosphate acyltransferase esterifies an acyl-group to the sn-1 position of sn-glycerol 3-phosphate to form 1-acyl-sn-glycerol 3-phosphate (lysophosphatidic acid or LPA). Third, the enzyme 1-acyl-sn-glycerol-3-phosphate acyltransferase converts LPA into phosphatidic acid (PA or 1,2-diacyl-sn-glycerol 3-phosphate) by esterifying an acyl-group to the sn-2 position of the glycerol backbone. PA is then transferred to the inner mitochondrial membrane to continue cardiolipin synthesis. Fourth, magnesium-dependent phosphatidate cytidylyltransferase catalyzes the conversion of PA into CDP-diacylglycerol. Fifth, CDP-diacylglycerol--glycerol-3-phosphate 3-phosphatidyltransferase synthesizes phosphatidylglycerophosphate (PGP). Sixth, phosphatidylglycerophosphatase and protein-tyrosine phosphatase dephosphorylates PGP to form phosphatidylglycerol (PG). Last, cardiolipin synthase catalyzes the synthesis of cardiolipin by transferring a phosphatidyl group from a second CDP-diacylglycerol to PG. It requires a divalent metal cation cofactor.

References
PMID 16678169, PMID 21173190, PMID 22409430, PMID 18238778, PMID 16460752, PMID 24549054, PMID 7772607, PMID 14702039, PMID 17974005